type IV lipoteichoic acid biosynthesis (S. pneumoniae) in an organism or community that the file does not name
Subsystem of B_producta (DriesClose/Validation-PaRMMoSaHN), a genome-scale metabolic model of an organism or community that the file does not name. It holds 3 reactions and 2 genes.

- ATP + Choline → H+ + ADP + Phosphocholine in the cytosol. ATP:choline phosphotransferase (EC 2.7.1.32), encoded by OCPOBL_20265.
- CTP + Phosphocholine ⇌ PPi + CDPcholine in the cytosol. CTP:choline-phosphate cytidylyltransferase (EC 2.7.7.15), encoded by OCPOBL_20270.
- CTP + 2-Trimethylaminoethylphosphonate ⇌ PPi + CMP-2-trimethylaminoethylphosphonate in the cytosol. CTP:choline-phosphate cytidylyltransferase (EC 2.7.7.15), encoded by OCPOBL_20270.